One subsystem of Model Exported from COBRA Toolbox (emilpaulitz/PCM), a genome-scale metabolic model of an organism or community that the file does not name: 3 reactions and 3 genes.

- L-Arginine + 1.92361 prot_Q9SI64 => Agmatine + CO2, carbon dioxide in the chloroplast. L-arginine carboxy-lyase (agmatine-forming) (EC 4.1.1.19), encoded by At2g16500. Rhea 17641, 17642; KEGG R00566; MetaNetX MNXR95940. Imported from aragem model, gpr from Uniprot
- H2O, water + Agmatine + 3.51667 prot_Q9ZPF5 => Urea + Putrescine in the chloroplast. agmatine amidinohydrolase (EC 3.5.3.11), encoded by At4g08870. Rhea 13929, 13930; KEGG R01157; MetaNetX MNXR95554. Imported from aragem model, gpr from Uniprot
- L-Arginine + 1.94997 prot_O23141 => Agmatine + CO2, carbon dioxide in the chloroplast. L-arginine carboxy-lyase (agmatine-forming) (EC 4.1.1.19), encoded by At4g34710. Rhea 17641, 17642; KEGG R00566; MetaNetX MNXR95940. Imported from aragem model, gpr from Uniprot

Subsystem: MetaCyc:putrescine biosynthesis I